One subsystem of MJR8396C (wtscott31/megasphaera-mjr8396c-gem), a genome-scale metabolic model of an organism or community that the file does not name: 46 reactions and 3 genes.

reaction | equation | compartment | EC | gene rule | PMID
(S)-3-Hydroxybutanoyl-CoA:NAD+ oxidoreductase | NAD + (S)-3-Hydroxybutyryl-CoA ⇌ H+ + NADH + Acetoacetyl-CoA | cytosol | 1.1.1.35 | KQ958153_1_22 | -
3-Hydroxypropionyl-CoA hydro-lyase | 3-Hydroxypropanoyl-CoA ⇌ H2O + Acrylyl-CoA | cytosol | 4.2.1.116 | KQ958153_1_23 | -
3-Hydroxyisopentyl-CoA hydro-lyase | 3-Hydroxyisovaleryl-CoA ⇌ H2O + H+ + Dimethylacryloyl-CoA | cytosol | 4.2.1.17 | KQ958153_1_23 | -
(S)-3-Hydroxydodecanoyl-CoA hydro-lyase | (S)-3-Hydroxydodecanoyl-CoA ⇌ H2O + (2E)-Dodecenoyl-CoA | cytosol | 4.2.1.74 | KQ958153_1_23 | -
(2S,3S)-3-Hydroxy-2-methylbutanoyl-CoA hydro-liase | 2-methyl-3-hydroxy-butyryl-CoA ⇌ H2O + Tiglyl-CoA | cytosol | 4.2.1.150 | KQ958153_1_23 | -
Enoyl-CoA-hydratase-1 | H2O + H+ + Tiglyl-CoA ⇌ 3-Hydroxy-2-methyl-butyryl-CoA | cytosol | 4.2.1.17 | KQ958153_1_23 | -
(S)-3-Hydroxyisobutyryl-CoA hydro-lyase | H2O + Methacrylyl-CoA ⇌ (S)-3-Hydroxyisobutyryl-CoA | cytosol | 4.2.1.150 | KQ958153_1_23 | -
(S)-3-Hydroxyhexadecanoyl-CoA:NAD+ oxidoreductase | NAD + (S)-3-Hydroxyhexadecanoyl-CoA ⇌ H+ + NADH + 3-Oxopalmitoyl-CoA | cytosol | 1.1.1.35 | KQ958153_1_22 | -
(S)-3-Hydroxyhexadecanoyl-CoA hydro-lyase | (S)-3-Hydroxyhexadecanoyl-CoA ⇌ H2O + (2E)-Hexadecenoyl-CoA | cytosol | 4.2.1.74 | KQ958153_1_23 | -
(S)-3-Hydroxydodecanoyl-CoA:NAD+ oxidoreductase | NAD + (S)-3-Hydroxydodecanoyl-CoA ⇌ H+ + NADH + 3-Oxododecanoyl-CoA | cytosol | 1.1.1.35 | KQ958153_1_22 | -
(S)-Hydroxydecanoyl-CoA:NAD+ oxidoreductase | NAD + (S)-Hydroxydecanoyl-CoA ⇌ H+ + NADH + 3-Oxodecanoyl-CoA | cytosol | 1.1.1.35 | KQ958153_1_22 | -
(S)-Hydroxydecanoyl-CoA hydro-lyase | (S)-Hydroxydecanoyl-CoA ⇌ H2O + (2E)-Decenoyl-CoA | cytosol | 4.2.1.74 | KQ958153_1_23 | -
(S)-Hydroxyoctanoyl-CoA:NAD+ oxidoreductase | NAD + (S)-Hydroxyoctanoyl-CoA ⇌ H+ + NADH + 3-Oxooctanoyl-CoA | cytosol | 1.1.1.35 | KQ958153_1_22 | -
(S)-Hydroxyoctanoyl-CoA hydro-lyase | (S)-Hydroxyoctanoyl-CoA ⇌ H2O + (2E)-Octenoyl-CoA | cytosol | 4.2.1.74 | KQ958153_1_23 | -
(S)-Hydroxyhexanoyl-CoA:NAD+ oxidoreductase | NAD + (S)-Hydroxyhexanoyl-CoA ⇌ H+ + NADH + 3-Oxohexanoyl-CoA | cytosol | 1.1.1.35 | KQ958153_1_22 | -
(S)-Hydroxyhexanoyl-CoA hydro-lyase | (S)-Hydroxyhexanoyl-CoA ⇌ H2O + (2E)-Hexenoyl-CoA | cytosol | 4.2.1.74 | KQ958153_1_23 | -
3alpha,7alpha,24-trihydroxy-5beta-cholestanoyl-CoA:NAD+ oxidoreductase | NAD + 3alpha,7alpha,24-Trihydroxy-5beta-cholestanoyl-CoA ⇌ H+ + NADH + 3alpha,7alpha-Dihydroxy-5beta-24-oxocholestanoyl-CoA | cytosol | 1.1.1.35 | KQ958153_1_22 | -
3alpha,7alpha,12alpha,24-tetrahydroxy-5beta-cholestanoyl-CoA:NAD+ oxidoreductase | NAD + 3alpha,7alpha,12alpha,24-Tetrahydroxy-5beta-cholestanoyl-CoA ⇌ H+ + NADH + 3alpha,7alpha,12alpha-Trihydroxy-5beta-24-oxocholestanoyl-CoA | cytosol | 1.1.1.35 | KQ958153_1_22 | -
3alpha,7alpha,12alpha,24-tetrahydroxy-5beta-cholestanoyl-CoA:NAD+ oxidoreductase | NAD + (24R,25R)-3alpha,7alpha,12alpha,24-Tetrahydroxy-5beta-cholestan-26- oyl-CoA ⇌ H+ + NADH + 3alpha,7alpha,12alpha-Trihydroxy-5beta-24-oxocholestanoyl-CoA | cytosol | 1.1.1.35 | KQ958153_1_22 | -
(3S)-3-Hydroxyacyl-CoA:NAD+ oxidoreductase | NAD + (Hydroxymethylphenyl)succinyl-CoA ⇌ H+ + NADH + Benzoylsuccinyl-CoA | cytosol | 1.1.1.35 | KQ958153_1_22 | -
cis-2-Methyl-5-isopropylhexa-2,5-dienoyl-CoA hydro-lyase | H2O + cis-2-Methyl-5-isopropylhexa-2,5-dienoyl-CoA ⇌ 3-Hydroxy-2,6-dimethyl-5-methylene-heptanoyl-CoA | cytosol | 4.2.1.17 | KQ958153_1_23 | -
trans-2-Methyl-5-isopropylhexa-2,5-dienoyl-CoA hydro-lyase | H2O + trans-2-Methyl-5-isopropylhexa-2,5-dienoyl-CoA ⇌ 3-Hydroxy-2,6-dimethyl-5-methylene-heptanoyl-CoA | cytosol | 4.2.1.17 | KQ958153_1_23 | -
(S)-3-hydroxyacyl-CoA:NAD+ oxidoreductase | H+ + NADH + 3-Oxoadipyl-CoA → NAD + (3S)-3-Hydroxyadipyl-CoA | cytosol | 1.1.1.157 | KQ958153_1_22 | -
(3S)-3-hydroxyacyl-CoA hydro-lyase | H2O + 5-Carboxy-2-pentenoyl-CoA ⇌ H+ + (3S)-3-Hydroxyadipyl-CoA | cytosol | 4.2.1.17 | KQ958153_1_23 | -
(3S)-3-Hydroxyacyl-CoA:NAD+ oxidoreductase | NAD + (S)-3-Hydroxyacyl-CoA ⇌ H+ + NADH + 3-Oxoacyl-CoA | cytosol | 1.1.1.35 | KQ958153_1_22 | -
(3S)-3-Hydroxyacyl-CoA hydro-lyase | (S)-3-Hydroxyacyl-CoA ⇌ H2O + trans-2-Enoyl-CoA | cytosol | 4.2.1.74 | KQ958153_1_23 | -
(3R)-3-Hydroxyacyl-CoA hydro-lyase | (R)-3-Hydroxyacyl-CoA ⇌ H2O + cis-2,3-Dehydroacyl-CoA | cytosol | 4.2.1.17 | KQ958153_1_23 | -
(S)-3-Hydroxytetradecanoyl-CoA:NAD+ oxidoreductase | H+ + NADH + 3-Oxotetradecanoyl-CoA → NAD + (S)-3-Hydroxytetradecanoyl-CoA | cytosol | 1.1.1.35 | KQ958153_1_22 | -
(S)-3-Hydroxytetradecanoyl-CoA hydro-lyase | (S)-3-Hydroxytetradecanoyl-CoA ⇌ H2O + (2E)-Tetradecenoyl-CoA | cytosol | 4.2.1.74 | KQ958153_1_23 | -
rxn07679 | 3-Hydroxy-OPC8-CoA ⇌ H2O + trans-2-Enoyl-OPC8-CoA | cytosol | 4.2.1.74 | KQ958153_1_23 | -
rxn07680 | NAD + 3-Hydroxy-OPC8-CoA ⇌ H+ + NADH + 3-Oxo-OPC8-CoA | cytosol | 1.1.1.35 | KQ958153_1_22 | -
rxn07683 | 3-Hydroxy-OPC6-CoA ⇌ H2O + trans-2-Enoyl-OPC6-CoA | cytosol | 4.2.1.74 | KQ958153_1_23 | -
rxn07684 | NAD + 3-Hydroxy-OPC6-CoA ⇌ H+ + NADH + 3-Oxo-OPC6-CoA | cytosol | 1.1.1.35 | KQ958153_1_22 | -
rxn07687 | 3-Hydroxy-OPC4-CoA ⇌ H2O + trans-2-Enoyl-OPC4-CoA | cytosol | 4.2.1.74 | KQ958153_1_23 | -
rxn07688 | NAD + 3-Hydroxy-OPC4-CoA ⇌ H+ + NADH + 3-Oxo-OPC4-CoA | cytosol | 1.1.1.35 | KQ958153_1_22 | -
3-hydroxy-5-methylhex-4-enoyl-CoA hydro-lyase | H2O + (2E)-5-Methylhexa-2,4-dienoyl-CoA ⇌ 3-Hydroxy-5-methylhex-4-enoyl-CoA | cytosol | 4.2.1.17 | KQ958153_1_23 | -
3-hydroxy-5-methylhex-4-enoyl-CoA:NAD+ oxidoreductase | NAD + 3-Hydroxy-5-methylhex-4-enoyl-CoA ⇌ H+ + NADH + 5-Methyl-3-oxo-4-hexenoyl-CoA | cytosol | 1.1.1.35 | KQ958153_1_22 | -
3-hydroxyacyl-CoA dehydratase (3-hydroxyoctadecanoyl-CoA) | (S)-3-Hydroxyoctadecanoyl-CoA ⇌ H2O + (2E)-Octadecenoyl-CoA | cytosol | 4.2.1.17 | KQ958153_1_23 | -
3-hydroxyacyl-CoA dehydrogenase (3-oxooctadecanoyl-CoA) | NAD + (S)-3-Hydroxyoctadecanoyl-CoA → H+ + NADH + 3-Oxostearoyl-CoA | cytosol | 1.1.1.35 | KQ958153_1_22 | -
acyl-CoA oxidase (octadecanoyl-CoA), peroxisomal | H+ + O2 + strcoa → H2O2 + (2E)-Octadecenoyl-CoA | cytosol | 1.3.3.6 | KQ958192_1_5 | -
acyl-CoA oxidase (hexadecanoyl-CoA), peroxisomal | O2 + Palmitoyl-CoA → H2O2 + (2E)-Hexadecenoyl-CoA | cytosol | 1.3.3.6 | KQ958192_1_5 | -
acyl-CoA oxidase | O2 + Myristoyl-CoA → H2O2 + (2E)-Tetradecenoyl-CoA | cytosol | 1.3.3.6 | KQ958192_1_5 | -
acyl-CoA oxidase (dodecanoyl-CoA), peroxisomal | O2 + Lauroyl-CoA → H2O2 + (2E)-Dodecenoyl-CoA | cytosol | 1.3.3.6 | KQ958192_1_5 | -
acyl-CoA oxidase (decanoyl-CoA), peroxisomal | O2 + Decanoyl-CoA → H2O2 + (2E)-Decenoyl-CoA | cytosol | 1.3.3.6 | KQ958192_1_5 | -
Enoyl-CoA hydratase | H2O + H+ + Methacrylyl-CoA ⇌ 3-Hydroxyisobutyryl-CoA | cytosol | 4.2.1.17 | KQ958153_1_23 | -
3-Hydroxy-2-methylpropanoate:NAD+ oxidoreductase | NAD + (2R)-3-hydroxy-2-methylpropanoate ⇌ H+ + NADH + (2S)-2-methyl-3-oxopropanoate | cytosol | 1.1.1.35 | KQ958153_1_22 | -

Genes: KQ958153_1_22, KQ958153_1_23, KQ958192_1_5

Subsystem: methyl ketone biosynthesis (engineered)